Lactobacillus rhamnosus strain 214_LRHA (Tjmoutinho/Lactobacillus): Arginine and proline metabolism
Organism: Lacticaseibacillus rhamnosus
12 reactions and 8 genes.
The model file names no subsystems; reactions are grouped by the subsystem or pathway that their identifiers have in BiGG, VMH, KEGG or MetaCyc, so a group may be only a fragment of its pathway.

1. ATP:L-glutamate 5-phosphotransferase, EC 2.7.2.11
   ATP + L-Glutamate ⇌ ADP + L-Glutamyl 5-phosphate  (cytosol)
   Genes: 47715__SBML_DOTfSBML_DOT__peg_._2675

2. L-glutamate-5-semialdehyde:NADP+ 5-oxidoreductase (phosphorylating), EC 1.2.1.41
   NADPH + H+ + L-Glutamyl 5-phosphate → NADP + Phosphate + L-Glutamate5-semialdehyde  (cytosol)
   Genes: 47715__SBML_DOTfSBML_DOT__peg_._2676

3. L-glutamate 5-semialdehyde dehydratase (spontaneous)
   L-Glutamate5-semialdehyde → H2O + H+ + 1-Pyrroline-5-carboxylate  (cytosol)

4. L-Proline:NADP+ 5-oxidoreductase, EC 1.5.1.2
   NADP + L-Proline ⇌ NADPH + 2 H+ + 1-Pyrroline-5-carboxylate  (cytosol)
   Genes: 47715__SBML_DOTfSBML_DOT__peg_._2232

5. L-Proline:NAD+ 5-oxidoreductase, EC 1.5.1.2
   NAD + L-Proline ⇌ NADH + 2 H+ + 1-Pyrroline-5-carboxylate  (cytosol)
   Genes: 47715__SBML_DOTfSBML_DOT__peg_._2232

6. L-Ornithine:2-oxo-acid aminotransferase, EC 2.6.1.13
   L-Glutamate + L-Glutamate5-semialdehyde → 2-Oxoglutarate + Ornithine  (cytosol)

7. L-ornithine carboxy-lyase (putrescine-forming), EC 4.1.1.17
   Ornithine + H+ → CO2 + Putrescine  (cytosol)
   Genes: 47715__SBML_DOTfSBML_DOT__peg_._2579 or 47715__SBML_DOTfSBML_DOT__peg_._1490

8. L-Arginine:4-aminobutanoate amidinotransferase, EC 2.1.4.1
   L-Arginine + GABA ⇌ Ornithine + 4-Guanidinobutanoate  (cytosol)
   Genes: 47715__SBML_DOTfSBML_DOT__peg_._584

9. gamma-glutamyl-gamma aminobutyric acid dehydrogenase, EC 1.2.1.-
   H2O + NADP + gamma-glutamyl-gamma-butyraldehyde → NADPH + 2 H+ + gamma-Glutamyl-GABA  (cytosol)
   Genes: 47715__SBML_DOTfSBML_DOT__peg_._1487

10. 4-Guanidinobutanamide amidohydrolase, EC 3.5.1.4
   H2O + 4-Guanidinobutanamide → NH3 + 4-Guanidinobutanoate  (cytosol)
   Genes: 47715__SBML_DOTfSBML_DOT__peg_._2638

11. 4-aminobutanal:NAD+ 1-oxidoreductase, EC 1.2.1.-, 1.2.1.19, 1.2.1.3
   H2O + NAD + 4-Aminobutanal → NADH + 2 H+ + GABA  (cytosol)
   Genes: 47715__SBML_DOTfSBML_DOT__peg_._1487

12. rxn05126, EC 1.2.1.-
   H2O + NAD + gamma-glutamyl-gamma-butyraldehyde → NADH + 2 H+ + gamma-Glutamyl-GABA  (cytosol)
   Genes: 47715__SBML_DOTfSBML_DOT__peg_._1487

Genes: 47715__SBML_DOTfSBML_DOT__peg_._2675, 47715__SBML_DOTfSBML_DOT__peg_._2579, 47715__SBML_DOTfSBML_DOT__peg_._1490, 47715__SBML_DOTfSBML_DOT__peg_._1487, 47715__SBML_DOTfSBML_DOT__peg_._2638, 47715__SBML_DOTfSBML_DOT__peg_._2232, 47715__SBML_DOTfSBML_DOT__peg_._584, 47715__SBML_DOTfSBML_DOT__peg_._2676